NAD Biosynthesis in an organism or community that the file does not name
Subsystem of pichia (ISCB-Academy/ISCB-Academy-Tutorial-Community-Modelling), a genome-scale metabolic model of an organism or community that the file does not name. It holds 5 reactions and 1 gene.

1. NAD nucleosidase, EC 3.2.2.5, 3.2.2.6, 3.5.1.-
   H2O + NAD+ → H+ + ADPribose + Nicotinamide  (cytoplasm)

2. purine-nucleoside phosphorylase, EC 2.4.2, 2.4.2.1
   Phosphate + N-Ribosylnicotinamide ⇌ H+ + Nicotinamide + alpha-D-Ribose 1-phosphate  (cytoplasm)

3. NAD nucleosidase, mitochondrial, EC 3.2.2.5, 3.2.2.6, 3.5.1.-
   H2O + NAD+ → H+ + ADPribose + Nicotinamide  (mitochondrion)

4. nicotinamidase, reversible, mitochondrial, EC 3.5.1.19
   H2O + Nicotinamide ⇌ Ammonium + Nicotinate  (mitochondrion)

5. ribosylnicotinamide kinase, EC 2.7.1.22
   ATP + N-Ribosylnicotinamide → H+ + ADP + NMN  (cytoplasm)
   Genes: PICST_68496